SRR9220565.asm1 (Gibbons-Lab/2021_microbiome_course_data): Fructose and mannose metabolism
Organism: an organism or community that the file does not name
8 reactions and 13 genes.
The model file names no subsystems; reactions are grouped by the subsystem or pathway that their identifiers have in BiGG, VMH, KEGG or MetaCyc, so a group may be only a fragment of its pathway.

1. A6PAG
   ATP + D-Galactose => ADP + D-Galactose 6-phosphate + H+  (cytosol)
   Genes: k141_10_120

2. CD6P
   CTP + D-Fructose 6-phosphate => CDP + D-Fructose 1,6-bisphosphate + H+  (cytosol)
   Genes: k141_171_52

3. D Fructose 1 phosphate D glyceraldehyde 3 phosphate lyase, EC 4.1.2.13
   D-Fructose 1-phosphate <=> Dihydroxyacetone phosphate + D-Glyceraldehyde  (cytosol)
   Genes: k141_153_63 or k141_162_9 or k141_218_34

4. ID6P
   D-Fructose 6-phosphate + ITP => D-Fructose 1,6-bisphosphate + H+ + IDP  (cytosol)
   Genes: k141_171_52

5. Mannose 1 phosphate guanylyltransferase, EC 2.7.7.13
   GTP + H+ + D-Mannose 1-phosphate => GDP-D-mannose + Diphosphate  (cytosol)
   Genes: k141_20_3 or k141_218_75 or k141_9_24

6. L-rhamnose transport via proton symport
   H+ [extracellular space] + L-Rhamnose [extracellular space] => H+ [cytosol] + L-Rhamnose [cytosol]
   Genes: k141_104_104

7. D sorbitol dehydrogenase  D fructose producing, EC 1.1.1.14, 1.1.1.15
   NAD+ + D-Sorbitol => D-Fructose + H+ + NADH  (cytosol)
   Genes: k141_104_103 or k141_104_105 or k141_116_11 or k141_190_23

8. UTP:D-fructose-6-phosphate 1-phosphotransferase EC:2.7.1.11
   D-Fructose 6-phosphate + UTP => D-Fructose 1,6-bisphosphate + H+ + UDP  (cytosol)
   Genes: k141_171_52

Genes: k141_10_120, k141_171_52, k141_153_63, k141_162_9, k141_218_34, k141_20_3, k141_218_75, k141_9_24, k141_104_104, k141_104_103, k141_104_105, k141_116_11, k141_190_23